One subsystem of AGORA2 Escherichia coli FRIK920, a genome-scale metabolic model of Escherichia coli FRIK920, version 2.01: 575 reactions and 120 genes.

1. Demand for ATP, Cytosolic
   ATP + H2O -> ADP + H+ + phosphate  (cytosol)

2. DNA replication
   -> DNA replication  (cytosol)
   Genes: ECFRIK920_RS26510 and (WP_000290823.1 or ECFRIK920_RS27790 or ECFRIK920_RS30465 or WP_000126695.1 or WP_000126625.1 or ECFRIK920_RS07320) and unknown gene and ECFRIK920_RS05015 and ECFRIK920_RS18160 and ECFRIK920_RS02405 and (ECFRIK920_RS29445 or WP_000072067.1) and unknown gene and (WP_001411704.1 or WP_000783657.1 or WP_000918827.1 or ECFRIK920_RS22400 or WP_000833626.1) and ECFRIK920_RS22160 and ECFRIK920_RS29455 and unknown genes and ECFRIK920_RS04220 and (ECFRIK920_RS11075 or WP_001295576.1) and ECFRIK920_RS22230 and unknown gene and ECFRIK920_RS09150 and (ECFRIK920_RS17275 or WP_001281251.1) and unknown gene and (ECFRIK920_RS29460 or WP_000059116.1) and ECFRIK920_RS25835 and unknown gene

3. Protein biosynthesis
   -> Protein biosynthesis  (cytosol)
   Genes: ECFRIK920_RS23590 and ECFRIK920_RS23715 and ECFRIK920_RS02330 and ECFRIK920_RS23565 and ECFRIK920_RS23595 and unknown gene and ECFRIK920_RS23555 and ECFRIK920_RS23655 and ECFRIK920_RS13300 and ECFRIK920_RS23560 and (ECFRIK920_RS28170 or ECFRIK920_RS21535) and ECFRIK920_RS23635 and ECFRIK920_RS28530 and ECFRIK920_RS25055 and ECFRIK920_RS23600 and ECFRIK920_RS13310 and ECFRIK920_RS23660 and ECFRIK920_RS23670 and ECFRIK920_RS29465 and ECFRIK920_RS04530 and ECFRIK920_RS06845 and ECFRIK920_RS05025 and ECFRIK920_RS13285 and (ECFRIK920_RS26515 or ECFRIK920_RS08440 or ECFRIK920_RS03170) and ECFRIK920_RS23720 and ECFRIK920_RS14120 and unknown gene and ECFRIK920_RS20430 and ECFRIK920_RS25060 and unknown gene and ECFRIK920_RS01580 and ECFRIK920_RS23545 and ECFRIK920_RS12630 and ECFRIK920_RS23215 and unknown gene and ECFRIK920_RS26810 and ECFRIK920_RS19980 and ECFRIK920_RS28545 and ECFRIK920_RS19475 and ECFRIK920_RS16220 and ECFRIK920_RS26800 and (ECFRIK920_RS23510 or WP_000004459.1) and ECFRIK920_RS28820 and ECFRIK920_RS06665 and ECFRIK920_RS00730 and ECFRIK920_RS25430 and ECFRIK920_RS23630 and ECFRIK920_RS28540 and ECFRIK920_RS22915 and ECFRIK920_RS02425 and ECFRIK920_RS09100 and ECFRIK920_RS23680 and ECFRIK920_RS26805 and ECFRIK920_RS19995 and ECFRIK920_RS23585 and ECFRIK920_RS23610 and ECFRIK920_RS23580 and ECFRIK920_RS13280 and ECFRIK920_RS01595 and ECFRIK920_RS23640 and ECFRIK920_RS23900 and ECFRIK920_RS23605 and ECFRIK920_RS25425 and ECFRIK920_RS23020 and ECFRIK920_RS23650 and ECFRIK920_RS23665 and (ECFRIK920_RS23570 or ECFRIK920_RS03165) and ECFRIK920_RS13295 and ECFRIK920_RS23675 and ECFRIK920_RS23210 and ECFRIK920_RS22395 and ECFRIK920_RS23625 and ECFRIK920_RS23015 and ECFRIK920_RS18120 and ECFRIK920_RS23645 and ECFRIK920_RS23620 and ECFRIK920_RS23615

4. RNA transcription
   -> RNA transcription  (cytosol)
   Genes: (WP_000437371.1 or ECFRIK920_RS22405) and ECFRIK920_RS26815 and (ECFRIK920_RS22935 or WP_001031057.1) and (ECFRIK920_RS29470 or WP_000239733.1) and ECFRIK920_RS19985 and ECFRIK920_RS22350 and ECFRIK920_RS17745 and ECFRIK920_RS23550 and unknown genes and ECFRIK920_RS26820 and unknown gene and ECFRIK920_RS19785

Boundary reactions, cytosol, leaves the system: 4-Hydroxy-benzyl alcohol; 5-deoxyribose; 5-Methylthio-D-ribose; S-Adenosyl-4-methylthio-2-oxobutanoate; glycolaldehyde; Hydroquinone; Sodium; Biotin; 5-Deoxyadenosine; glycine betaine; KDO(2)-lipid IV(A) with laurate; [ThiS protein].

Boundary reactions, cytosol, both ways: 4,5-dihydroxy-2,3-pentanedione; Produced biomass; 5,6-Dimethylbenzimidazole; Sulfur; Thiocarboxy-[ThiS protein].

Boundary reactions, extracellular space, both ways: 1,5-Diaminopentane; 1-hydroxy S-ibuprofen; 1-hydroxy S-ibuprofen-glucuronide; 1-OH-midazolam-glucuronide; 1-OH-midazolam; 2-Dehydro-3-deoxy-D-gluconate; 2-Demethylmenaquinone 8; 2-hydroxy-atorvastatin-acid / ortho-hydroxy-atorvastatin acid; 2-hydroxy-atorvastatin-acyl-glucuronide; 2-hydroxy-atorvastatin-lactone / ortho-hydroxy-atorvastatin lactone; 2-hydroxy-atorvastatin-lactone-glucuronide; 2-hydroxy-S-ibuprofen; 2-hydroxy S-ibuprofen-glucuronide; 2-Oxobutanoate; 2-Hydroxycarbamazepine; 2-Hydroxy Carbamazepine Glucuronide; 2-Hydroxymetronidazole; 2-Hydroxymetronidazole Glucuronide; L-dopa; 3-hydroxy S-ibuprofen; 3-hydroxy S-ibuprofen-glucuronide; 3-methoxy-acetaminophen; 3-Hydroxycarbamazepine; 3-Hydroxy Carbamazepine Glucuronide; 3-Hydroxydesloratadine; 3-Hydroxydesloratadine Glucuronide; 3-Hydroxy N-Desethylamiodarone (3-Hydroxy_MDEA) (M8); 3-Hydroxy N-Desethylamiodarone Glucuronide (3-Hydroxy_MDEA_Glc) (M15); 3-Hydroxymorphinan; 3-Hydroxymorphinan O-Glucuronide; 4-Aminobutanoate; 4-Aminobenzoate; 4-Dehydroxytempol; 4-Dehydroxytempol 1-O-Glucuronide; 4-OH-midazolam-glucuronide; 4-Hydroxydiclofenac; 4-Hydroxydiclofenac Glucuronide; 4-Hydroxybenzyl Ketoprofen; 4-Hydroxybenzyl Ketoprofen Glucuronide; 4-Hydroxy Levamisole (M1); 4-Hydroxy Levamisole Glucuronide; 4-Hydroxymethamphetamine; 4-Hydroxymethamphetamine Glucuronide; 4-Hydroxypropanolol; 4-Hydroxypropranolol Glucuronide; 4-Hydroxytriazolam; 4-Hydroxy Triazolam Glucuronide; 4-Hydroxyvoriconazole; 4-Hydroxyvoriconazole Glucuronide; 4-OH-midazolam; 5-Aminosalicylic Acid (Mesalamine); 5-Fluorouracil; 5-Methyltetrahydrofolate; 5-Hydroxy-Sulfapyridine; 5-Hydroxy-Sulfapyridine-O-Glucuronide; 5-hydroxy-fluvastatin; 5-hydroxy-fluvastatin-glucuronide; 6-beta-OH-gliclazide; 6-beta-OH-gliclazide-glucuronide; 6-hydroxy-fluvastatin; 6-hydroxy-fluvastatin-glucuronide; 7-Aminoclonazepam; 7-beta-OH-gliclazide; 7-beta-OH-gliclazide-glucuronide; 7-Dehydrochenodeoxycholate; 3alpha,12alpha-Dihydroxy-7-oxo-5beta-cholanate; 7-hydroxy-Efavirenz; 7-hydroxy-Efavirenz Glucuronide; 8,14-Dihydroxyefavirenz; 8,14-Dihydroxyefavirenz Glucuronide; 8-hydroxy-Efavirenz; 8-hydroxy-Efavirenz Glucuronide; chenodeoxycholate; L-cysteate(1-); N-Hydroxylated Phenacetin; N-Hydroxylated Phenacetin Glucuronide; R-6-Hydroxywarfarin; R-6-Hydroxywarfarin Glucuronate; R-7-Hydroxywarfarin; R-7-Hydroxy Warfarin Glucuronate; R-8-Hydroxywarfarin; R-8-Hydroxywarfarin Glucuronate; S-4-Hydroxywarfarin; S-4-Hydroxywarfarin Glucuronate; S-6-Hydroxywarfarin; S-6-Hydroxywarfarin Glucuronate; Acetate; N-Acetyl-5-Aminosalicylic Acid; Acetyl 4-Aminobenzoylglycine; Acetyl 4-Aminobenzoylglycine Glucuronide; Acetaldehyde; N-acetyl-D-glucosamine; N-Acetylisoniazid; acetaminophen/ paracetamol; Acetaminophen Glucuronide; Acetaminophen glucuronide; Adenosine; Adenosylcobalamin; 2-Oxoglutarate; D-alanine; L-alanine; L-alanyl-L-aspartate; L-alanyl-L-glutamine; L-alanyl-L-glutamate; L-alanylglycine; L-alanyl-L-histidine; L-alanyl-L-leucine; L-alanyl-L-threonine; Allantoin; 4-Hydroxyalprazolam; 4-Hydroxyalprazolam Glucuronide; Alpha-Hydroxyalprazolam; Alpha-Hydroxyalprazolam Glucuronide; Desmethylalfentanil (AM14); Desmethylalfentanil Glucuronide (AM14 Glucuronide); AM1c (cyclosporine); AM1c-glucuronide (cyclosporine); N-(4-Hydroxyphenyl)Propanamide (AM5); N-(4-Hydroxyphenyl)Propanamide Glucuronide (AM5 Glucuronide); Desmethylnoralfentanil (AM6); Desmethylnoralfentanil Glucuronide (AM6 Glucuronide); Amiodarone; Carboxylamiodarone (M12); Carboxylamiodarone Glucuronide (M19); Amiodarone Glucuronide (M16); 4-Aminobenzoylglycine; 4-Aminobenzoylglycine Glucuronide; Oxidation Product Of M3 M6; Amantadine M6 Glucuronide; 7-Amino Nitrozepam; L-arabinose; Arbutin; L-arginine; L-asparagine; arsenite; arsenate; L-aspartate; atorvastatin-acid; atorvastatin-acyl-glucuronide / G2; atorvastatin-ether-glucuronide -G1; atorvastatin-lactone; atorvastatin-lactone-ether-glucuronide / G3; (Bis-(P-Hydroxyphenyl)-Pyridyl-2-Methane; Bis-(P-Hydroxy-Phenyl)-Pyridyl-2-Methane Glucuronide; BILR 355; BILR M10; BILR M12; BILR M14; BILR M15; BILR M16.

Boundary reactions, extracellular space, both ways: BILR M7; Bosentan; Bosentan Glucuronide; Biotin; butanesulfonate; benzoate; Benzoic Acid Glucuronide; Benzamide; calcium(2+); S-carboxy ibuprofen; S-carboxy ibuprofen glucuronide; Cob(I)alamin; Cob(II)alamin; Carbamazepine; Carbamazepine Glucuronide; Cadmium; CD6168; CD6168 Glucuronide; L-cysteinylglycine; Chloramphenicol; Chloramphenicol 3-Glucuronide; Choline; Cholate; Citrate; Chloride; Celecoxib; Carboxycelecoxib; Carboxycelecoxib Glucuronide; Celecoxib Glucuronide; Clopidogrel Carboxylic Acid; Clopidogrel Acyl-Beta-D-Glucuronide; Carbon dioxide; Co2+; L-Carnitine; cerivastatin-M1; cerivastatin-M23; cytosine; crotonobetaine; Cu2+; cerivastatin-M1-glucuronide; cerivastatin-M23-glucuronide; Cyanate; Cytidine; Clonazepam; Deaminated Amiodarone (M5); Deaminated Amiodarone Glucuronide (M14); 2-deoxyadenosine; Diclofenac; Diclofenac Acyl Glucuronide; deoxycholic acid; Deoxycytidine; Di-N-Desethylamiodarone (DDEA); Di-N-Desethylamiodarone Glucuronide Conjugate (DDEA_Glc); Desmethylastemizole; Desmethylastemozole Glucuronide; Gemcitabine; 2,2-Difluorodeoxyuridine; glycochenodeoxycholate; Deoxyguanosine; 2,3-dihydroxicinnamic acid; 3-(2,3-Dihydroxyphenyl)propanoate; Digoxin; Digoxin 16-Glucuronide; Deoxyinosine; Deleobuvir; Deleobuvir Glucuronide; Dimethylamine; Dimethyl sulfide; Dimethyl sulfoxide; 5-O-Desmethyl Donepezil; 6-O-Desmethyldonepezil; Donepezil Metabolite M11; Donepezil Metabolite M12; Donepezil Metabolite M13; Donepezil Metabolite M14; Donepezil Metabolite M9; Etravarine Dihydroxylated (M4, M5, M6); Etravarine Dihydroxylated Glucuronide; Dihydroxyvoriconazole; Dihydroxyvoriconazole Glucuronide; Dopamine; 2-deoxy-D-ribose; Deoxyuridine; Dextrorphan; Dextrorphan O-Glucuronide; Efavirenz; Efavirenz Glucuronide; Eltrombopag; Eltrombopag Glucuronide (M2); Eltrombopag M3 (Glucuronide Conjugate); Eltrombopag M4 (Glucuronide Conjugate); Estradiol c; 17beta-estradiol 3-glucosiduronic acid; Estriol c; 16-Glucuronide-estriol; Estrone cytosol; estrone 3-glucosiduronic acid; Ethanolamine; ethanesulfonate; Ethanol; Ezetimibe; Ezetimibe Glucuronide; formaldehyde; 5-Fluorocytosine; Fe2+; Fe3+; Ferrichrome; Folate; Formate; D-Fructose; D-Fructuronate; L-Fucose 1-phosphate; Fumarate; fluvastatin; fluvstatin-glucuronide; des-isopropyl-dihydro-fluvastatin-tetranor; des-isopropyl-dihydro-fluvastatin-tetranor-glucuronide; D-Glucose 6-phosphate; D-Galactose; D-Galactarate; D-Galactonate; galactitol; D-Galacturonate; D-Glucosamine; gamma-butyrobetaine; glycocholate; glucuronide-conjugate of 3-methoxy-acetaminophen; D-glucose; D-gluconate; D-glucarate(2-); D-glucuronate; L-glutamine; Galantamine; Galantamine Glucuronide; L-glutamate; Glycine; Glycyl-L-asparagine; Glycyl-L-aspartate; glycine betaine; Glycerol; Glycerol 3-phosphate; Gly-Cys; Glycyl-L-glutamine; Glycyl-L-glutamate; Glycylleucine; Glycyl-L-methionine; Glycylphenylalanine; Glycylproline; Glycyl-L-tyrosine; Gemfibrozil.

Boundary reactions, extracellular space, both ways: Gemfibrozil 1-O-Beta-Glucuronide; Gemfibrozil M1 (4-Ring Hydroxylated Metabolite); Gemfibrozil M2 (Benzyl Alcohol Metabolite); Gemfibrozil M3 (Benzoic Acid Metabolite); M3 Glucuronide; M2 Glucuronide; M1 Glucuronide; Guanosine; glucuronide-thiomethyl-acetaminophen conjugate; proton; Hydrogen; Water; Hexadecanoate (n-C16:0); hexanesulfonate; Hg2+; L-histidine; Hesperetin; Hesperetin 3,7-Diglucuronide; Hesperetin 3-O-Glucuronide (Aglycone Of Hesperidin); Hesperetin 3-O-Sulfate; Hesperetin 3-O-Glucuronide 7-Sulfate; Hesperetin 7-O-Glucuronide (Aglycone Of Hesperidin); Hesperetin 7-O-Sulfate; Hesperetin 7-O-Glucuronide 3-Sulfate; Hypoxanthine; ibuprofen-S; ibuprofen acyl glucuronide; L-Idonate; L-isoleucine; Indomethacin; Indomethacin Glucuronide; indole-3-acetate; Indole; Inosine; Indinavir; Indanyl Glucuronide M1; Isethionic acid; Isoniazid; Isosorbide 5-Mononitrate; Isosorbide 5-Mononitrate 2-Beta-D-Glucuronide; potassium; Ketoprofen (2-(3-Benzoylphenyl)Propionic Acid); Ketoprofen Glucuronide; D-lactate; L-lactate; Lactulose; Lactose; L-leucine; Losartan-E3174/ losartan-M6; Losartan; Losartan-N1-glucuronide; Losartan-M4 (glucuronide derivative); Losartan-N2-glucuronide / Losartan-M7; L-lysine; L-malate; Maltose; Maltohexaose; maltotriose; D-Mannose; D-Mannose 6-phosphate; mannotriose (beta-1,4); Midazolam; Midazolam Glucuronide; Midazolam-Glucuronide; Melibiose; methanol; D-Methionine; L-methionine; L-methionyl-L-alanine; L-methionine-R-sulfoxide; L-Methionine Sulfoxide; magnesium; Misonidazole; Misonidazole Glucuronide; Mn2+; D-Mannitol; 3-(n-Morpholino)Propanesulfonic Acid; Menaquinone 7; Menaquinone 8; Morphine; Morphine 3-Glucuronide; Morphine 6-Glucuronide; methanesulfonate; Metronidazole; Metronidazole Beta-D-Glucuronide; Sodium; Nicotinate; Nicotinamide; Nitrosochloramphenicol; Ammonium; NMN; Nitrite; Nitrate; Nisoldipine (M5); Nisoldipine (M5) Glucuronide; Norverapamil; Norverapamil Glucuronide; Nitrazepam, Benzalin, Neozepam; O2; octadecanoate (n-C18:0); O-Desmethylepigalantamine; O-Desmethylepigalantamine Glucuronide; O-Desmethylgalantamine; O-Desmethylgalantamine Glucuronide; Etravarine Monohydroxylated (M1, M2, M3); Etravarine Monohydroxylated Glucuronide (M7); P-Hydroxyphenobarbital; Phenobarbital O-Glucuronide; Ornithine; oxalate(2-); phenylacetate; Lead; p-Cresol; L-phenylalanine; Protoheme; p-hydroxyphenylpropionic acid; 3-(3-Hydroxyphenyl)Propionate Glucuronide; Phenacetin Glucuronide; hydrogenphosphate; Pimelate; (R)-Pantothenate; Propionate; Diphosphate; Phenylpropanoate; L-proline; Probenecid; Probenecid Acyl Beta-D-Glucuronide; Prontosil; Prontosil Glucuronide; Propranolol; Propranolol Glucuronide; Paroxetine Mi; Paroxetine Mii; Paroxetine Mii Glucuronide; Paroxetine Mi Glucuronide; Putrescine; pitavastatin; pitavastatin-glucuronide; pravastatin; pravastatin glucuronide; Pyridoxamine; Pyridoxal; Pyridoxine; R406; Lactam N-Glucuronide Of R406; R529; Glucuronide R529; R788 (Fostamatinib); Regorafenib; regorafenib-N-ß-glucuronide.

Boundary reactions, extracellular space, both ways: Repaglinide; Repaglinide Acyl-Beta-D-Glucuronide; D-ribose; Riboflavin; SKF 104557 (N-Despropyl Ropinirole); SKF 104557 Carbamyl Glucuronide; SKF 96990; SKF 96990 Glucuronide; Hydroxy Ropinirole; SKF 89124 Glucuronide; rosuvastatin; rosuvastatin-glucuronide; Salicin; Sb-611855 (Intermediate Of M3); Sb_Y (Intermediate Of M4); D-glucitol; SCH 488128; SCH 57871; SCH 57871 Glucuronide; selenate; selenite; D-serine; L-serine; Nw 1689 (N-Dealkylated Safinamide); Nw 1689 Acyl Glucuronide; Sulfathiazole; Sulfathiazole Glucuronide; Siroheme; simvastatin-acyl-glucuronide; 2-Sulfamoylacetylphenol; 2-Sulfamoylacetylphenol Glucuronide; simvastatin dihydroxy acid form; SN-38; SN38 glucuronide; sulfate; Spermidine; Sulfinpyrazone; Sulfinpyrazone Glucuronide; Sulfinpyrazone Sulfone; Sulfinpyrazone Sulfone Glucuronide; Sitagliptin; Sitagliptin M3 (Ether Glucuronide Conjugate Of A Hydroxylated Derivative); Sitagliptin M4 (N-Carbomyl Glucuronide Conjugate); Succinate; Sucrose; sulfoacetate; D-Tagaturonate; N-(2-Methyl-3-Chlorophenyl)-Anthranilic Acid; Taurine; taurocholate; taurochenodeoxycholate; Taurodeoxycholic acid; Troglitazone; Troglitazone Glucuronide; 5,6,7,8-Tetrahydrofolate; Thiamin; L-threonine; thiomethyl-sulphoxide-conjugate-acetaminophen; Thymidine; Tolfenamic Acid; Tolfenamic Acid 1A; Tolfenamic Acid 1B; Tolfenamic Acid 1X; Tolfenamic Acid 2; Tolfenamic Acid 2A; Tolfenamic Acid 3; Tolfenamic Acid 4; N-(2-Hydroxymethyl-3-Chlorophenyl)-Anthranilic Acid; N-(2-Hydroxymethyl-3-Chloro-4-Hydroxyphenyl)-Anthranilic Acid; N-(2-Formyl-3-Chlorophenyl) Anthranilic Acid; N-(2-Methyl-3- Chloro-4-Hydroxyphenyl)-Anthranilic Acid; Tolfenamic Acid M4A; N-(2-Methyl-3-Chloro-5-Hydroxyphenyl)-Anthranilic Acid; Tolfenamic Acid M5A; Tolfenamic Acid M5B; N-(2-Carboxy-3-Chlorophenyl)-Anthranilic Acid; N-(2-Methyl-3-Chloro-4-Metoxyphenyl)-Anthranilic Acid; Telmisartan; Telmisartan Glucuronide; trimethylamine; thiomethyl-conjugate-acetaminophen; Trimethylamine N-oxide; Tolcapone; Tolcapone N-Acetyl Amino Metabolite; Tolcapone N-Acetyl Amino Glucuronide; Tolcapone Amine Derivative; Tolcapone Amine Glucuronide; Tolcapone 3-Beta-D-Glucuronide; Tempol 1-O-Glucuronide And 4-O-Glucoside; Tempol 4-O-Glucoside; Tempol 4-O-Glucuronide; Tempol Hydroxylamine; Trehalose; L-tryptophan; thiomethyl-sulphoxide-acetaminophen-glucuronide; thiosulfate(2-); tetradecanoate (n-C14:0); L-tyrosine; uracil; Uridine; L-valine; Xanthine; aldehydo-D-xylose; Zinc.

Subsystem: Exchange/demand reaction